De Novo Triacylglycerol Biosynthesis TG(a-21:0/a-21:0/a-15:0) (SMP0103247, PW104287)

Organism: Mus musculus
Category: Metabolic

Steps:
1. NADH + Dihydroxyacetone phosphate + Hydrogen Ion => NAD + Glycerol 3-phosphate; catalysed by Glycerol-3-phosphate dehydrogenase [NAD(+)], cytoplasmic (Gpd1)
2. Anteisoheneicosanoyl-CoA + Glycerol 3-phosphate => Coenzyme A + LPA(a-21:0/0:0); catalysed by Glycerol-3-phosphate acyltransferase 1, mitochondrial (Gpam)
3. Transport: LPA(a-21:0/0:0) [Mitochondrial Outer Membrane] => LPA(a-21:0/0:0) [Endoplasmic Reticulum Membrane]
4. Anteisoheneicosanoyl-CoA + LPA(a-21:0/0:0) => Coenzyme A + PA(a-21:0/a-21:0); catalysed by 1-acyl-sn-glycerol-3-phosphate acyltransferase beta (Agpat2)
5. Water + PA(a-21:0/a-21:0) => DG(a-21:0/a-21:0/0:0) + Phosphate; catalysed by Phosphatidate phosphatase LPIN1 (Lpin1)
6. Anteisopentadecanoyl-CoA + DG(a-21:0/a-21:0/0:0) => Coenzyme A + TG(a-21:0/a-21:0/a-15:0); catalysed by Diacylglycerol O-acyltransferase 1 (Dgat1)

Linked pathways:
Glycolysis via Dihydroxyacetone phosphate

Proteins:
Diacylglycerol O-acyltransferase 1 (Dgat1, Q9Z2A7); Glycerol-3-phosphate acyltransferase 1, mitochondrial (Gpam, Q61586); Phosphatidate phosphatase LPIN1 (Lpin1, Q91ZP3); 1-acyl-sn-glycerol-3-phosphate acyltransferase beta (Agpat2, Q8K3K7); Glycerol-3-phosphate dehydrogenase [NAD(+)], cytoplasmic (Gpd1, P13707)

Metabolites:
Anteisoheneicosanoyl-CoA; Anteisopentadecanoyl-CoA; Coenzyme A; DG(a-21:0/a-21:0/0:0); Dihydroxyacetone phosphate; Glycerol 3-phosphate; Hydrogen Ion; LPA(a-21:0/0:0); NAD; NADH; PA(a-21:0/a-21:0); Phosphate; TG(a-21:0/a-21:0/a-15:0); Water

Summary:
A triglyceride (TG, triacylglycerol, TAG, or triacylglyceride) is an ester derived from glycerol and three fatty acids. Triglycerides are the main constituents of body fat in humans and other animals, as well as vegetable fat. They are also present in the blood to enable the bidirectional transference of adipose fat and blood glucose from the liver, and are a major component of human skin oils (Wikipedia). De novo biosynthesis of triglycerides is also known as the phosphatidic acid pathway, and it is mainly associated with the liver and adipose tissue. All membrane-localized enzymes are coloured dark green in the image. First, dihydroxyacetone phosphate (or glycerone phosphate) from glycolysis is used by the cytosolic enzyme glycerol-3-phosphate dehydrogenase [NAD(+)] to synthesize sn-glycerol 3-phosphate. Second, the mitochondrial outer membrane enzyme glycerol-3-phosphate acyltransferase esterifies an acyl-group to the sn-1 position of sn-glycerol 3-phosphate to form 1-acyl-sn-glycerol 3-phosphate (lysophosphatidic acid or LPA). The next three steps are localized to the endoplasmic reticulum membrane. The enzyme 1-acyl-sn-glycerol-3-phosphate acyltransferase converts LPA into phosphatidic acid (1,2-diacyl-sn-glycerol 3-phosphate) by esterifying an acyl-group to the sn-2 position of the glycerol backbone. Next, magnesium-dependent phosphatidate phosphatase catalyzes the conversion of phosphatidic acid into diacylglycerol. Last, the enzyme diacylglycerol O-acyltransferase synthesizes triacylglycerol from diacylglycerol and a fatty acyl-CoA.